One subsystem of Lahtvee2016 - Automatically generated model for S. cerevisiae - temp36_2 (BioModels MODEL1511100026), a genome-scale metabolic model of Saccharomyces cerevisiae: 9 reactions.

1. Transport of D-serine, extracellular
   D-serine [extracellular] <-> D-serine [cytosol]

2. 2-Methylbutanal transport (extracellular)
   2-methylbutyraldehyde [cytosol] <-> 2-methylbutyraldehyde [extracellular]

3. ethanolamine transport via diffusion (extracellular)
   ethanolamine [extracellular] <-> ethanolamine [cytosol]

4. glycerol transport via symport
   glycerol [extracellular] + H(+) [extracellular] -> glycerol [cytosol]

5. adenosine transport in via proton symport
   adenosine [extracellular] <-> adenosine [cytosol]

6. phosphate transport via symport
   phosphate [extracellular] -> phosphate [cytosol]

7. cytidine transport in via proton symport
   cytidine [extracellular] <-> cytidine [cytosol]

8. putrescine transport in via proton antiport
   putrescine [extracellular] -> putrescine [cytosol]

9. putrescine excretion (cytosol to extracellular)
   putrescine [cytosol] -> putrescine [extracellular]

Subsystem: Transport, Extracellular